Biosynthesis of vancomycin group antibiotics in Escherichia coli O18:K1:H7 (strain IHE3034 / ExPEC)
Subsystem of Path2Models BMID000000142367, a genome-scale metabolic model of Escherichia coli O18:K1:H7 (strain IHE3034 / ExPEC). It holds 1 reaction and 4 genes.
The model assigns no subsystems; reactions are grouped by the KEGG pathway of their KEGG reaction, so a group may be only a fragment of its pathway. Arrows are two-way because the pipeline did not curate directions.

1. dTDPglucose 4,6-hydro-lyase (MNXR5009_i), EC 4.2.1.46
   H2O + dTDP-4-dehydro-6-deoxy-alpha-D-glucose <-> dTDP-alpha-D-glucose  (intracellular)
   Genes: ECOK1_2269 or ECOK1_4234 or MetaCyc_GI9T_2269_MONOMER or MetaCyc_GI9T_4232_MONOMER